Organism: Prevotella copri
Category: Metabolite Pathway / Metabolic
Propagated by homology from SMP0000809

Description:
Aspartate is synthesized from and broken down to oxaloacetate, a TCA cycle intermediate, via a reversible transamination reaction with glutamate. This reaction is catalyzed by the aminotransferase AspC or TyrB. Aspartate is a component of proteins and is involved in many biosyntheses pathways like NAD biosynthesis and beta-alanine metabolism. Aspartate can also be synthesized from fumaric acid through an aspartate ammonia lyase. Aspartate also participates in the synthesis of L-asparagine through two different methods, either through aspartate ammonia ligase or asparagine synthetase B. Aspartate is also a precursor of fumaric acid. Again it has two possible ways of synthesizing it. First set of reactions follows an adenylo succinate synthetase that yields adenylsuccinic acid and then adenylosuccinate lyase in turns leads to fumaric acid. The second way is through argininosuccinate synthase that yields argininosuccinic acid and then argininosuccinate lyase in turns leads to fumaric acid.

Pathway: Aspartate Metabolism (SMP0387045, PW395814)